Reactions with no subsystem in an organism or community that the file does not name (part 81 of 107)
Subsystem of modelKMX_EST (edkerk/pcSecYeastSpecies), a genome-scale metabolic model of an organism or community that the file does not name. It holds 17129 reactions and 738 genes.

reaction | equation | compartment | EC | gene rule | PMID
r_KLMA_50067_peptide_translation | 871 ATP + 1742 H2O + 871 GTP + 32 Val-tRNA(Val) + 29 Ile-tRNA(Ile) + 40 Leu-tRNA(Leu) + 6 Trp-tRNA(Trp) + 4 Met-tRNA(Met) + 6 Cys-tRNA(Cys) + 6 His-tRNA(His) + 19 Tyr-tRNA(Tyr) + 32 Ala-tRNA(Ala) + 29 Asn-tRNA(Asn) + 9 Gln-tRNA(Gln) + 27 Gly-tRNA(Gly) + 29 Lys-tRNA(Lys) + 23 Phe-tRNA(Phe) + 24 Pro-tRNA(Pro) + 25 Ser-tRNA(Ser) + 24 Thr-tRNA(Thr) + 18 Asp-tRNA(Asp) + 20 s_0428 + 33 s_0748 -> 1742 H+ + 871 ADP + 1742 phosphate + 871 GDP + 32 tRNA(Val), cytoplasmic + 29 tRNA(Ile), cytoplasmic + 40 tRNA(Leu), cytoplasmic + 6 tRNA(Trp), cytoplasmic + 4 tRNA(Met), cytoplasmic + 6 tRNA(Cys), cytoplasmic + 6 tRNA(His), cytoplasmic + 19 tRNA(Tyr), cytoplasmic + 32 tRNA(Ala), cytoplasmic + 29 tRNA(Asn), cytoplasmic + 9 tRNA(Gln), cytoplasmic + 27 tRNA(Gly), cytoplasmic + 29 tRNA(Lys), cytoplasmic + 23 tRNA(Phe), cytoplasmic + 24 tRNA(Pro), cytoplasmic + 25 tRNA(Ser), cytoplasmic + 24 tRNA(Thr), cytoplasmic + 18 tRNA(Asp), cytoplasmic + KLMA 50067 peptide + 20 s_1583 + 33 s_1591 | cytoplasm | - | - | -
r_KLMA_50071_peptide_translation | 1581 ATP + 3162 H2O + 1581 GTP + 57 Val-tRNA(Val) + 56 Ile-tRNA(Ile) + 104 Leu-tRNA(Leu) + 10 Trp-tRNA(Trp) + 25 Met-tRNA(Met) + 11 Cys-tRNA(Cys) + 18 His-tRNA(His) + 34 Tyr-tRNA(Tyr) + 44 Ala-tRNA(Ala) + 41 Asn-tRNA(Asn) + 26 Gln-tRNA(Gln) + 39 Gly-tRNA(Gly) + 52 Lys-tRNA(Lys) + 49 Phe-tRNA(Phe) + 31 Pro-tRNA(Pro) + 68 Ser-tRNA(Ser) + 48 Thr-tRNA(Thr) + 35 Asp-tRNA(Asp) + 9 s_0428 + 33 s_0748 -> 3162 H+ + 1581 ADP + 3162 phosphate + 1581 GDP + 57 tRNA(Val), cytoplasmic + 56 tRNA(Ile), cytoplasmic + 104 tRNA(Leu), cytoplasmic + 10 tRNA(Trp), cytoplasmic + 25 tRNA(Met), cytoplasmic + 11 tRNA(Cys), cytoplasmic + 18 tRNA(His), cytoplasmic + 34 tRNA(Tyr), cytoplasmic + 44 tRNA(Ala), cytoplasmic + 41 tRNA(Asn), cytoplasmic + 26 tRNA(Gln), cytoplasmic + 39 tRNA(Gly), cytoplasmic + 52 tRNA(Lys), cytoplasmic + 49 tRNA(Phe), cytoplasmic + 31 tRNA(Pro), cytoplasmic + 68 tRNA(Ser), cytoplasmic + 48 tRNA(Thr), cytoplasmic + 35 tRNA(Asp), cytoplasmic + KLMA 50071 peptide + 9 s_1583 + 33 s_1591 | cytoplasm | - | - | -
r_KLMA_50073_peptide_translation | 631 ATP + 1262 H2O + 631 GTP + 20 Val-tRNA(Val) + 26 Ile-tRNA(Ile) + 27 Leu-tRNA(Leu) + 4 Trp-tRNA(Trp) + 8 Met-tRNA(Met) + 8 Cys-tRNA(Cys) + 6 His-tRNA(His) + 12 Tyr-tRNA(Tyr) + 18 Ala-tRNA(Ala) + 12 Asn-tRNA(Asn) + 18 Gln-tRNA(Gln) + 20 Gly-tRNA(Gly) + 20 Lys-tRNA(Lys) + 17 Phe-tRNA(Phe) + 11 Pro-tRNA(Pro) + 28 Ser-tRNA(Ser) + 17 Thr-tRNA(Thr) + 15 Asp-tRNA(Asp) + 13 s_0428 + 15 s_0748 -> 1262 H+ + 631 ADP + 1262 phosphate + 631 GDP + 20 tRNA(Val), cytoplasmic + 26 tRNA(Ile), cytoplasmic + 27 tRNA(Leu), cytoplasmic + 4 tRNA(Trp), cytoplasmic + 8 tRNA(Met), cytoplasmic + 8 tRNA(Cys), cytoplasmic + 6 tRNA(His), cytoplasmic + 12 tRNA(Tyr), cytoplasmic + 18 tRNA(Ala), cytoplasmic + 12 tRNA(Asn), cytoplasmic + 18 tRNA(Gln), cytoplasmic + 20 tRNA(Gly), cytoplasmic + 20 tRNA(Lys), cytoplasmic + 17 tRNA(Phe), cytoplasmic + 11 tRNA(Pro), cytoplasmic + 28 tRNA(Ser), cytoplasmic + 17 tRNA(Thr), cytoplasmic + 15 tRNA(Asp), cytoplasmic + KLMA 50073 peptide + 13 s_1583 + 15 s_1591 | cytoplasm | - | - | -
r_KLMA_50076_peptide_translation | 713 ATP + 1426 H2O + 713 GTP + 24 Val-tRNA(Val) + 21 Ile-tRNA(Ile) + 34 Leu-tRNA(Leu) + 4 Trp-tRNA(Trp) + 5 Met-tRNA(Met) + 5 Cys-tRNA(Cys) + 7 His-tRNA(His) + 14 Tyr-tRNA(Tyr) + 28 Ala-tRNA(Ala) + 17 Asn-tRNA(Asn) + 10 Gln-tRNA(Gln) + 33 Gly-tRNA(Gly) + 27 Lys-tRNA(Lys) + 11 Phe-tRNA(Phe) + 18 Pro-tRNA(Pro) + 23 Ser-tRNA(Ser) + 23 Thr-tRNA(Thr) + 21 Asp-tRNA(Asp) + 12 s_0428 + 19 s_0748 -> 1426 H+ + 713 ADP + 1426 phosphate + 713 GDP + 24 tRNA(Val), cytoplasmic + 21 tRNA(Ile), cytoplasmic + 34 tRNA(Leu), cytoplasmic + 4 tRNA(Trp), cytoplasmic + 5 tRNA(Met), cytoplasmic + 5 tRNA(Cys), cytoplasmic + 7 tRNA(His), cytoplasmic + 14 tRNA(Tyr), cytoplasmic + 28 tRNA(Ala), cytoplasmic + 17 tRNA(Asn), cytoplasmic + 10 tRNA(Gln), cytoplasmic + 33 tRNA(Gly), cytoplasmic + 27 tRNA(Lys), cytoplasmic + 11 tRNA(Phe), cytoplasmic + 18 tRNA(Pro), cytoplasmic + 23 tRNA(Ser), cytoplasmic + 23 tRNA(Thr), cytoplasmic + 21 tRNA(Asp), cytoplasmic + KLMA 50076 peptide + 12 s_1583 + 19 s_1591 | cytoplasm | - | - | -
r_KLMA_50082_peptide_translation | 593 ATP + 1186 H2O + 593 GTP + 15 Val-tRNA(Val) + 15 Ile-tRNA(Ile) + 27 Leu-tRNA(Leu) + 5 Trp-tRNA(Trp) + 5 Met-tRNA(Met) + 4 Cys-tRNA(Cys) + 9 His-tRNA(His) + 17 Tyr-tRNA(Tyr) + 18 Ala-tRNA(Ala) + 14 Asn-tRNA(Asn) + 8 Gln-tRNA(Gln) + 24 Gly-tRNA(Gly) + 27 Lys-tRNA(Lys) + 16 Phe-tRNA(Phe) + 15 Pro-tRNA(Pro) + 26 Ser-tRNA(Ser) + 15 Thr-tRNA(Thr) + 17 Asp-tRNA(Asp) + 2 s_0428 + 17 s_0748 -> 1186 H+ + 593 ADP + 1186 phosphate + 593 GDP + 15 tRNA(Val), cytoplasmic + 15 tRNA(Ile), cytoplasmic + 27 tRNA(Leu), cytoplasmic + 5 tRNA(Trp), cytoplasmic + 5 tRNA(Met), cytoplasmic + 4 tRNA(Cys), cytoplasmic + 9 tRNA(His), cytoplasmic + 17 tRNA(Tyr), cytoplasmic + 18 tRNA(Ala), cytoplasmic + 14 tRNA(Asn), cytoplasmic + 8 tRNA(Gln), cytoplasmic + 24 tRNA(Gly), cytoplasmic + 27 tRNA(Lys), cytoplasmic + 16 tRNA(Phe), cytoplasmic + 15 tRNA(Pro), cytoplasmic + 26 tRNA(Ser), cytoplasmic + 15 tRNA(Thr), cytoplasmic + 17 tRNA(Asp), cytoplasmic + KLMA 50082 peptide + 2 s_1583 + 17 s_1591 | cytoplasm | - | - | -
r_KLMA_50084_peptide_translation | 1741 ATP + 3482 H2O + 1741 GTP + 57 Val-tRNA(Val) + 60 Ile-tRNA(Ile) + 93 Leu-tRNA(Leu) + 16 Trp-tRNA(Trp) + 15 Met-tRNA(Met) + 12 Cys-tRNA(Cys) + 28 His-tRNA(His) + 29 Tyr-tRNA(Tyr) + 33 Ala-tRNA(Ala) + 43 Asn-tRNA(Asn) + 36 Gln-tRNA(Gln) + 53 Gly-tRNA(Gly) + 50 Lys-tRNA(Lys) + 30 Phe-tRNA(Phe) + 31 Pro-tRNA(Pro) + 94 Ser-tRNA(Ser) + 44 Thr-tRNA(Thr) + 57 Asp-tRNA(Asp) + 36 s_0428 + 53 s_0748 -> 3482 H+ + 1741 ADP + 3482 phosphate + 1741 GDP + 57 tRNA(Val), cytoplasmic + 60 tRNA(Ile), cytoplasmic + 93 tRNA(Leu), cytoplasmic + 16 tRNA(Trp), cytoplasmic + 15 tRNA(Met), cytoplasmic + 12 tRNA(Cys), cytoplasmic + 28 tRNA(His), cytoplasmic + 29 tRNA(Tyr), cytoplasmic + 33 tRNA(Ala), cytoplasmic + 43 tRNA(Asn), cytoplasmic + 36 tRNA(Gln), cytoplasmic + 53 tRNA(Gly), cytoplasmic + 50 tRNA(Lys), cytoplasmic + 30 tRNA(Phe), cytoplasmic + 31 tRNA(Pro), cytoplasmic + 94 tRNA(Ser), cytoplasmic + 44 tRNA(Thr), cytoplasmic + 57 tRNA(Asp), cytoplasmic + KLMA 50084 peptide + 36 s_1583 + 53 s_1591 | cytoplasm | - | - | -
r_KLMA_50087_peptide_translation | 971 ATP + 1942 H2O + 971 GTP + 35 Val-tRNA(Val) + 46 Ile-tRNA(Ile) + 63 Leu-tRNA(Leu) + 2 Trp-tRNA(Trp) + 7 Met-tRNA(Met) + 2 Cys-tRNA(Cys) + 5 His-tRNA(His) + 13 Tyr-tRNA(Tyr) + 52 Ala-tRNA(Ala) + 16 Asn-tRNA(Asn) + 21 Gln-tRNA(Gln) + 39 Gly-tRNA(Gly) + 21 Lys-tRNA(Lys) + 36 Phe-tRNA(Phe) + 20 Pro-tRNA(Pro) + 31 Ser-tRNA(Ser) + 29 Thr-tRNA(Thr) + 14 Asp-tRNA(Asp) + 14 s_0428 + 19 s_0748 -> 1942 H+ + 971 ADP + 1942 phosphate + 971 GDP + 35 tRNA(Val), cytoplasmic + 46 tRNA(Ile), cytoplasmic + 63 tRNA(Leu), cytoplasmic + 2 tRNA(Trp), cytoplasmic + 7 tRNA(Met), cytoplasmic + 2 tRNA(Cys), cytoplasmic + 5 tRNA(His), cytoplasmic + 13 tRNA(Tyr), cytoplasmic + 52 tRNA(Ala), cytoplasmic + 16 tRNA(Asn), cytoplasmic + 21 tRNA(Gln), cytoplasmic + 39 tRNA(Gly), cytoplasmic + 21 tRNA(Lys), cytoplasmic + 36 tRNA(Phe), cytoplasmic + 20 tRNA(Pro), cytoplasmic + 31 tRNA(Ser), cytoplasmic + 29 tRNA(Thr), cytoplasmic + 14 tRNA(Asp), cytoplasmic + KLMA 50087 peptide + 14 s_1583 + 19 s_1591 | cytoplasm | - | - | -
r_KLMA_50095_peptide_translation | 797 ATP + 1594 H2O + 797 GTP + 25 Val-tRNA(Val) + 25 Ile-tRNA(Ile) + 38 Leu-tRNA(Leu) + 4 Trp-tRNA(Trp) + 5 Met-tRNA(Met) + 5 Cys-tRNA(Cys) + 9 His-tRNA(His) + 17 Tyr-tRNA(Tyr) + 10 Ala-tRNA(Ala) + 33 Asn-tRNA(Asn) + 10 Gln-tRNA(Gln) + 23 Gly-tRNA(Gly) + 27 Lys-tRNA(Lys) + 23 Phe-tRNA(Phe) + 16 Pro-tRNA(Pro) + 34 Ser-tRNA(Ser) + 17 Thr-tRNA(Thr) + 25 Asp-tRNA(Asp) + 21 s_0428 + 31 s_0748 -> 1594 H+ + 797 ADP + 1594 phosphate + 797 GDP + 25 tRNA(Val), cytoplasmic + 25 tRNA(Ile), cytoplasmic + 38 tRNA(Leu), cytoplasmic + 4 tRNA(Trp), cytoplasmic + 5 tRNA(Met), cytoplasmic + 5 tRNA(Cys), cytoplasmic + 9 tRNA(His), cytoplasmic + 17 tRNA(Tyr), cytoplasmic + 10 tRNA(Ala), cytoplasmic + 33 tRNA(Asn), cytoplasmic + 10 tRNA(Gln), cytoplasmic + 23 tRNA(Gly), cytoplasmic + 27 tRNA(Lys), cytoplasmic + 23 tRNA(Phe), cytoplasmic + 16 tRNA(Pro), cytoplasmic + 34 tRNA(Ser), cytoplasmic + 17 tRNA(Thr), cytoplasmic + 25 tRNA(Asp), cytoplasmic + KLMA 50095 peptide + 21 s_1583 + 31 s_1591 | cytoplasm | - | - | -
r_KLMA_50104_peptide_translation | 1915 ATP + 3830 H2O + 1915 GTP + 76 Val-tRNA(Val) + 54 Ile-tRNA(Ile) + 71 Leu-tRNA(Leu) + 8 Trp-tRNA(Trp) + 13 Met-tRNA(Met) + 6 Cys-tRNA(Cys) + 20 His-tRNA(His) + 40 Tyr-tRNA(Tyr) + 58 Ala-tRNA(Ala) + 43 Asn-tRNA(Asn) + 25 Gln-tRNA(Gln) + 80 Gly-tRNA(Gly) + 86 Lys-tRNA(Lys) + 46 Phe-tRNA(Phe) + 32 Pro-tRNA(Pro) + 59 Ser-tRNA(Ser) + 48 Thr-tRNA(Thr) + 74 Asp-tRNA(Asp) + 38 s_0428 + 80 s_0748 -> 3830 H+ + 1915 ADP + 3830 phosphate + 1915 GDP + 76 tRNA(Val), cytoplasmic + 54 tRNA(Ile), cytoplasmic + 71 tRNA(Leu), cytoplasmic + 8 tRNA(Trp), cytoplasmic + 13 tRNA(Met), cytoplasmic + 6 tRNA(Cys), cytoplasmic + 20 tRNA(His), cytoplasmic + 40 tRNA(Tyr), cytoplasmic + 58 tRNA(Ala), cytoplasmic + 43 tRNA(Asn), cytoplasmic + 25 tRNA(Gln), cytoplasmic + 80 tRNA(Gly), cytoplasmic + 86 tRNA(Lys), cytoplasmic + 46 tRNA(Phe), cytoplasmic + 32 tRNA(Pro), cytoplasmic + 59 tRNA(Ser), cytoplasmic + 48 tRNA(Thr), cytoplasmic + 74 tRNA(Asp), cytoplasmic + KLMA 50104 peptide + 38 s_1583 + 80 s_1591 | cytoplasm | - | - | -
r_KLMA_50112_peptide_translation | 223 ATP + 446 H2O + 223 GTP + 10 Val-tRNA(Val) + 11 Ile-tRNA(Ile) + 8 Leu-tRNA(Leu) + 2 Trp-tRNA(Trp) + 6 Met-tRNA(Met) + Cys-tRNA(Cys) + His-tRNA(His) + 2 Tyr-tRNA(Tyr) + 11 Ala-tRNA(Ala) + 5 Asn-tRNA(Asn) + 3 Gln-tRNA(Gln) + 3 Gly-tRNA(Gly) + 8 Lys-tRNA(Lys) + 2 Phe-tRNA(Phe) + 4 Pro-tRNA(Pro) + 8 Ser-tRNA(Ser) + 3 Thr-tRNA(Thr) + 9 Asp-tRNA(Asp) + 8 s_0428 + 6 s_0748 -> 446 H+ + 223 ADP + 446 phosphate + 223 GDP + 10 tRNA(Val), cytoplasmic + 11 tRNA(Ile), cytoplasmic + 8 tRNA(Leu), cytoplasmic + 2 tRNA(Trp), cytoplasmic + 6 tRNA(Met), cytoplasmic + tRNA(Cys), cytoplasmic + tRNA(His), cytoplasmic + 2 tRNA(Tyr), cytoplasmic + 11 tRNA(Ala), cytoplasmic + 5 tRNA(Asn), cytoplasmic + 3 tRNA(Gln), cytoplasmic + 3 tRNA(Gly), cytoplasmic + 8 tRNA(Lys), cytoplasmic + 2 tRNA(Phe), cytoplasmic + 4 tRNA(Pro), cytoplasmic + 8 tRNA(Ser), cytoplasmic + 3 tRNA(Thr), cytoplasmic + 9 tRNA(Asp), cytoplasmic + KLMA 50112 peptide + 8 s_1583 + 6 s_1591 | cytoplasm | - | - | -
r_KLMA_50113_peptide_translation | 3107 ATP + 6214 H2O + 3107 GTP + 98 Val-tRNA(Val) + 115 Ile-tRNA(Ile) + 163 Leu-tRNA(Leu) + 17 Trp-tRNA(Trp) + 25 Met-tRNA(Met) + 13 Cys-tRNA(Cys) + 31 His-tRNA(His) + 57 Tyr-tRNA(Tyr) + 89 Ala-tRNA(Ala) + 87 Asn-tRNA(Asn) + 74 Gln-tRNA(Gln) + 58 Gly-tRNA(Gly) + 125 Lys-tRNA(Lys) + 59 Phe-tRNA(Phe) + 46 Pro-tRNA(Pro) + 123 Ser-tRNA(Ser) + 78 Thr-tRNA(Thr) + 74 Asp-tRNA(Asp) + 75 s_0428 + 146 s_0748 -> 6214 H+ + 3107 ADP + 6214 phosphate + 3107 GDP + 98 tRNA(Val), cytoplasmic + 115 tRNA(Ile), cytoplasmic + 163 tRNA(Leu), cytoplasmic + 17 tRNA(Trp), cytoplasmic + 25 tRNA(Met), cytoplasmic + 13 tRNA(Cys), cytoplasmic + 31 tRNA(His), cytoplasmic + 57 tRNA(Tyr), cytoplasmic + 89 tRNA(Ala), cytoplasmic + 87 tRNA(Asn), cytoplasmic + 74 tRNA(Gln), cytoplasmic + 58 tRNA(Gly), cytoplasmic + 125 tRNA(Lys), cytoplasmic + 59 tRNA(Phe), cytoplasmic + 46 tRNA(Pro), cytoplasmic + 123 tRNA(Ser), cytoplasmic + 78 tRNA(Thr), cytoplasmic + 74 tRNA(Asp), cytoplasmic + KLMA 50113 peptide + 75 s_1583 + 146 s_1591 | cytoplasm | - | - | -
r_KLMA_50117_peptide_translation | 897 ATP + 1794 H2O + 897 GTP + 38 Val-tRNA(Val) + 36 Ile-tRNA(Ile) + 44 Leu-tRNA(Leu) + 3 Trp-tRNA(Trp) + 4 Met-tRNA(Met) + 3 Cys-tRNA(Cys) + 13 His-tRNA(His) + 12 Tyr-tRNA(Tyr) + 37 Ala-tRNA(Ala) + 27 Asn-tRNA(Asn) + 11 Gln-tRNA(Gln) + 28 Gly-tRNA(Gly) + 33 Lys-tRNA(Lys) + 13 Phe-tRNA(Phe) + 9 Pro-tRNA(Pro) + 40 Ser-tRNA(Ser) + 21 Thr-tRNA(Thr) + 32 Asp-tRNA(Asp) + 14 s_0428 + 30 s_0748 -> 1794 H+ + 897 ADP + 1794 phosphate + 897 GDP + 38 tRNA(Val), cytoplasmic + 36 tRNA(Ile), cytoplasmic + 44 tRNA(Leu), cytoplasmic + 3 tRNA(Trp), cytoplasmic + 4 tRNA(Met), cytoplasmic + 3 tRNA(Cys), cytoplasmic + 13 tRNA(His), cytoplasmic + 12 tRNA(Tyr), cytoplasmic + 37 tRNA(Ala), cytoplasmic + 27 tRNA(Asn), cytoplasmic + 11 tRNA(Gln), cytoplasmic + 28 tRNA(Gly), cytoplasmic + 33 tRNA(Lys), cytoplasmic + 13 tRNA(Phe), cytoplasmic + 9 tRNA(Pro), cytoplasmic + 40 tRNA(Ser), cytoplasmic + 21 tRNA(Thr), cytoplasmic + 32 tRNA(Asp), cytoplasmic + KLMA 50117 peptide + 14 s_1583 + 30 s_1591 | cytoplasm | - | - | -
r_KLMA_50118_peptide_translation | 2655 ATP + 5310 H2O + 2655 GTP + 82 Val-tRNA(Val) + 98 Ile-tRNA(Ile) + 125 Leu-tRNA(Leu) + 16 Trp-tRNA(Trp) + 37 Met-tRNA(Met) + 13 Cys-tRNA(Cys) + 27 His-tRNA(His) + 52 Tyr-tRNA(Tyr) + 82 Ala-tRNA(Ala) + 66 Asn-tRNA(Asn) + 49 Gln-tRNA(Gln) + 80 Gly-tRNA(Gly) + 65 Lys-tRNA(Lys) + 77 Phe-tRNA(Phe) + 46 Pro-tRNA(Pro) + 104 Ser-tRNA(Ser) + 90 Thr-tRNA(Thr) + 76 Asp-tRNA(Asp) + 59 s_0428 + 83 s_0748 -> 5310 H+ + 2655 ADP + 5310 phosphate + 2655 GDP + 82 tRNA(Val), cytoplasmic + 98 tRNA(Ile), cytoplasmic + 125 tRNA(Leu), cytoplasmic + 16 tRNA(Trp), cytoplasmic + 37 tRNA(Met), cytoplasmic + 13 tRNA(Cys), cytoplasmic + 27 tRNA(His), cytoplasmic + 52 tRNA(Tyr), cytoplasmic + 82 tRNA(Ala), cytoplasmic + 66 tRNA(Asn), cytoplasmic + 49 tRNA(Gln), cytoplasmic + 80 tRNA(Gly), cytoplasmic + 65 tRNA(Lys), cytoplasmic + 77 tRNA(Phe), cytoplasmic + 46 tRNA(Pro), cytoplasmic + 104 tRNA(Ser), cytoplasmic + 90 tRNA(Thr), cytoplasmic + 76 tRNA(Asp), cytoplasmic + KLMA 50118 peptide + 59 s_1583 + 83 s_1591 | cytoplasm | - | - | -
r_KLMA_50121_peptide_translation | 1055 ATP + 2110 H2O + 1055 GTP + 43 Val-tRNA(Val) + 41 Ile-tRNA(Ile) + 57 Leu-tRNA(Leu) + 10 Trp-tRNA(Trp) + 27 Met-tRNA(Met) + 12 Cys-tRNA(Cys) + 8 His-tRNA(His) + 26 Tyr-tRNA(Tyr) + 36 Ala-tRNA(Ala) + 24 Asn-tRNA(Asn) + 11 Gln-tRNA(Gln) + 39 Gly-tRNA(Gly) + 37 Lys-tRNA(Lys) + 29 Phe-tRNA(Phe) + 17 Pro-tRNA(Pro) + 35 Ser-tRNA(Ser) + 20 Thr-tRNA(Thr) + 19 Asp-tRNA(Asp) + 13 s_0428 + 23 s_0748 -> 2110 H+ + 1055 ADP + 2110 phosphate + 1055 GDP + 43 tRNA(Val), cytoplasmic + 41 tRNA(Ile), cytoplasmic + 57 tRNA(Leu), cytoplasmic + 10 tRNA(Trp), cytoplasmic + 27 tRNA(Met), cytoplasmic + 12 tRNA(Cys), cytoplasmic + 8 tRNA(His), cytoplasmic + 26 tRNA(Tyr), cytoplasmic + 36 tRNA(Ala), cytoplasmic + 24 tRNA(Asn), cytoplasmic + 11 tRNA(Gln), cytoplasmic + 39 tRNA(Gly), cytoplasmic + 37 tRNA(Lys), cytoplasmic + 29 tRNA(Phe), cytoplasmic + 17 tRNA(Pro), cytoplasmic + 35 tRNA(Ser), cytoplasmic + 20 tRNA(Thr), cytoplasmic + 19 tRNA(Asp), cytoplasmic + KLMA 50121 peptide + 13 s_1583 + 23 s_1591 | cytoplasm | - | - | -
r_KLMA_50129_peptide_translation | 1637 ATP + 3274 H2O + 1637 GTP + 36 Val-tRNA(Val) + 42 Ile-tRNA(Ile) + 73 Leu-tRNA(Leu) + 4 Trp-tRNA(Trp) + 24 Met-tRNA(Met) + 4 Cys-tRNA(Cys) + 42 His-tRNA(His) + 31 Tyr-tRNA(Tyr) + 44 Ala-tRNA(Ala) + 44 Asn-tRNA(Asn) + 39 Gln-tRNA(Gln) + 56 Gly-tRNA(Gly) + 54 Lys-tRNA(Lys) + 24 Phe-tRNA(Phe) + 42 Pro-tRNA(Pro) + 78 Ser-tRNA(Ser) + 48 Thr-tRNA(Thr) + 53 Asp-tRNA(Asp) + 49 s_0428 + 31 s_0748 -> 3274 H+ + 1637 ADP + 3274 phosphate + 1637 GDP + 36 tRNA(Val), cytoplasmic + 42 tRNA(Ile), cytoplasmic + 73 tRNA(Leu), cytoplasmic + 4 tRNA(Trp), cytoplasmic + 24 tRNA(Met), cytoplasmic + 4 tRNA(Cys), cytoplasmic + 42 tRNA(His), cytoplasmic + 31 tRNA(Tyr), cytoplasmic + 44 tRNA(Ala), cytoplasmic + 44 tRNA(Asn), cytoplasmic + 39 tRNA(Gln), cytoplasmic + 56 tRNA(Gly), cytoplasmic + 54 tRNA(Lys), cytoplasmic + 24 tRNA(Phe), cytoplasmic + 42 tRNA(Pro), cytoplasmic + 78 tRNA(Ser), cytoplasmic + 48 tRNA(Thr), cytoplasmic + 53 tRNA(Asp), cytoplasmic + KLMA 50129 peptide + 49 s_1583 + 31 s_1591 | cytoplasm | - | - | -
r_KLMA_50139_peptide_translation | 1175 ATP + 2350 H2O + 1175 GTP + 31 Val-tRNA(Val) + 56 Ile-tRNA(Ile) + 72 Leu-tRNA(Leu) + 9 Trp-tRNA(Trp) + 17 Met-tRNA(Met) + 10 Cys-tRNA(Cys) + 7 His-tRNA(His) + 21 Tyr-tRNA(Tyr) + 41 Ala-tRNA(Ala) + 19 Asn-tRNA(Asn) + 11 Gln-tRNA(Gln) + 50 Gly-tRNA(Gly) + 25 Lys-tRNA(Lys) + 41 Phe-tRNA(Phe) + 17 Pro-tRNA(Pro) + 64 Ser-tRNA(Ser) + 32 Thr-tRNA(Thr) + 14 Asp-tRNA(Asp) + 23 s_0428 + 27 s_0748 -> 2350 H+ + 1175 ADP + 2350 phosphate + 1175 GDP + 31 tRNA(Val), cytoplasmic + 56 tRNA(Ile), cytoplasmic + 72 tRNA(Leu), cytoplasmic + 9 tRNA(Trp), cytoplasmic + 17 tRNA(Met), cytoplasmic + 10 tRNA(Cys), cytoplasmic + 7 tRNA(His), cytoplasmic + 21 tRNA(Tyr), cytoplasmic + 41 tRNA(Ala), cytoplasmic + 19 tRNA(Asn), cytoplasmic + 11 tRNA(Gln), cytoplasmic + 50 tRNA(Gly), cytoplasmic + 25 tRNA(Lys), cytoplasmic + 41 tRNA(Phe), cytoplasmic + 17 tRNA(Pro), cytoplasmic + 64 tRNA(Ser), cytoplasmic + 32 tRNA(Thr), cytoplasmic + 14 tRNA(Asp), cytoplasmic + KLMA 50139 peptide + 23 s_1583 + 27 s_1591 | cytoplasm | - | - | -
r_KLMA_50144_peptide_translation | 463 ATP + 926 H2O + 463 GTP + 17 Val-tRNA(Val) + 18 Ile-tRNA(Ile) + 27 Leu-tRNA(Leu) + 2 Trp-tRNA(Trp) + 6 Met-tRNA(Met) + 5 Cys-tRNA(Cys) + 5 His-tRNA(His) + 7 Tyr-tRNA(Tyr) + 11 Ala-tRNA(Ala) + 7 Asn-tRNA(Asn) + 16 Gln-tRNA(Gln) + 16 Gly-tRNA(Gly) + 16 Lys-tRNA(Lys) + 9 Phe-tRNA(Phe) + 4 Pro-tRNA(Pro) + 16 Ser-tRNA(Ser) + 10 Thr-tRNA(Thr) + 11 Asp-tRNA(Asp) + 13 s_0428 + 15 s_0748 -> 926 H+ + 463 ADP + 926 phosphate + 463 GDP + 17 tRNA(Val), cytoplasmic + 18 tRNA(Ile), cytoplasmic + 27 tRNA(Leu), cytoplasmic + 2 tRNA(Trp), cytoplasmic + 6 tRNA(Met), cytoplasmic + 5 tRNA(Cys), cytoplasmic + 5 tRNA(His), cytoplasmic + 7 tRNA(Tyr), cytoplasmic + 11 tRNA(Ala), cytoplasmic + 7 tRNA(Asn), cytoplasmic + 16 tRNA(Gln), cytoplasmic + 16 tRNA(Gly), cytoplasmic + 16 tRNA(Lys), cytoplasmic + 9 tRNA(Phe), cytoplasmic + 4 tRNA(Pro), cytoplasmic + 16 tRNA(Ser), cytoplasmic + 10 tRNA(Thr), cytoplasmic + 11 tRNA(Asp), cytoplasmic + KLMA 50144 peptide + 13 s_1583 + 15 s_1591 | cytoplasm | - | - | -
r_KLMA_50151_peptide_translation | 957 ATP + 1914 H2O + 957 GTP + 20 Val-tRNA(Val) + 25 Ile-tRNA(Ile) + 51 Leu-tRNA(Leu) + 9 Trp-tRNA(Trp) + 15 Met-tRNA(Met) + 10 Cys-tRNA(Cys) + 8 His-tRNA(His) + 17 Tyr-tRNA(Tyr) + 20 Ala-tRNA(Ala) + 19 Asn-tRNA(Asn) + 24 Gln-tRNA(Gln) + 32 Gly-tRNA(Gly) + 34 Lys-tRNA(Lys) + 24 Phe-tRNA(Phe) + 24 Pro-tRNA(Pro) + 44 Ser-tRNA(Ser) + 26 Thr-tRNA(Thr) + 35 Asp-tRNA(Asp) + 17 s_0428 + 24 s_0748 -> 1914 H+ + 957 ADP + 1914 phosphate + 957 GDP + 20 tRNA(Val), cytoplasmic + 25 tRNA(Ile), cytoplasmic + 51 tRNA(Leu), cytoplasmic + 9 tRNA(Trp), cytoplasmic + 15 tRNA(Met), cytoplasmic + 10 tRNA(Cys), cytoplasmic + 8 tRNA(His), cytoplasmic + 17 tRNA(Tyr), cytoplasmic + 20 tRNA(Ala), cytoplasmic + 19 tRNA(Asn), cytoplasmic + 24 tRNA(Gln), cytoplasmic + 32 tRNA(Gly), cytoplasmic + 34 tRNA(Lys), cytoplasmic + 24 tRNA(Phe), cytoplasmic + 24 tRNA(Pro), cytoplasmic + 44 tRNA(Ser), cytoplasmic + 26 tRNA(Thr), cytoplasmic + 35 tRNA(Asp), cytoplasmic + KLMA 50151 peptide + 17 s_1583 + 24 s_1591 | cytoplasm | - | - | -
r_KLMA_50154_peptide_translation | 1571 ATP + 3142 H2O + 1571 GTP + 50 Val-tRNA(Val) + 55 Ile-tRNA(Ile) + 55 Leu-tRNA(Leu) + 9 Trp-tRNA(Trp) + 18 Met-tRNA(Met) + 11 Cys-tRNA(Cys) + 22 His-tRNA(His) + 14 Tyr-tRNA(Tyr) + 67 Ala-tRNA(Ala) + 21 Asn-tRNA(Asn) + 28 Gln-tRNA(Gln) + 61 Gly-tRNA(Gly) + 58 Lys-tRNA(Lys) + 32 Phe-tRNA(Phe) + 44 Pro-tRNA(Pro) + 50 Ser-tRNA(Ser) + 45 Thr-tRNA(Thr) + 58 Asp-tRNA(Asp) + 32 s_0428 + 55 s_0748 -> 3142 H+ + 1571 ADP + 3142 phosphate + 1571 GDP + 50 tRNA(Val), cytoplasmic + 55 tRNA(Ile), cytoplasmic + 55 tRNA(Leu), cytoplasmic + 9 tRNA(Trp), cytoplasmic + 18 tRNA(Met), cytoplasmic + 11 tRNA(Cys), cytoplasmic + 22 tRNA(His), cytoplasmic + 14 tRNA(Tyr), cytoplasmic + 67 tRNA(Ala), cytoplasmic + 21 tRNA(Asn), cytoplasmic + 28 tRNA(Gln), cytoplasmic + 61 tRNA(Gly), cytoplasmic + 58 tRNA(Lys), cytoplasmic + 32 tRNA(Phe), cytoplasmic + 44 tRNA(Pro), cytoplasmic + 50 tRNA(Ser), cytoplasmic + 45 tRNA(Thr), cytoplasmic + 58 tRNA(Asp), cytoplasmic + KLMA 50154 peptide + 32 s_1583 + 55 s_1591 | cytoplasm | - | - | -
r_KLMA_50161_peptide_translation | 1179 ATP + 2358 H2O + 1179 GTP + 60 Val-tRNA(Val) + 30 Ile-tRNA(Ile) + 51 Leu-tRNA(Leu) + Trp-tRNA(Trp) + 9 Met-tRNA(Met) + 8 Cys-tRNA(Cys) + 14 His-tRNA(His) + 12 Tyr-tRNA(Tyr) + 51 Ala-tRNA(Ala) + 24 Asn-tRNA(Asn) + 12 Gln-tRNA(Gln) + 55 Gly-tRNA(Gly) + 48 Lys-tRNA(Lys) + 26 Phe-tRNA(Phe) + 20 Pro-tRNA(Pro) + 43 Ser-tRNA(Ser) + 28 Thr-tRNA(Thr) + 38 Asp-tRNA(Asp) + 16 s_0428 + 43 s_0748 -> 2358 H+ + 1179 ADP + 2358 phosphate + 1179 GDP + 60 tRNA(Val), cytoplasmic + 30 tRNA(Ile), cytoplasmic + 51 tRNA(Leu), cytoplasmic + tRNA(Trp), cytoplasmic + 9 tRNA(Met), cytoplasmic + 8 tRNA(Cys), cytoplasmic + 14 tRNA(His), cytoplasmic + 12 tRNA(Tyr), cytoplasmic + 51 tRNA(Ala), cytoplasmic + 24 tRNA(Asn), cytoplasmic + 12 tRNA(Gln), cytoplasmic + 55 tRNA(Gly), cytoplasmic + 48 tRNA(Lys), cytoplasmic + 26 tRNA(Phe), cytoplasmic + 20 tRNA(Pro), cytoplasmic + 43 tRNA(Ser), cytoplasmic + 28 tRNA(Thr), cytoplasmic + 38 tRNA(Asp), cytoplasmic + KLMA 50161 peptide + 16 s_1583 + 43 s_1591 | cytoplasm | - | - | -
r_KLMA_50177_peptide_translation | 2961 ATP + 5922 H2O + 2961 GTP + 85 Val-tRNA(Val) + 98 Ile-tRNA(Ile) + 154 Leu-tRNA(Leu) + 14 Trp-tRNA(Trp) + 27 Met-tRNA(Met) + 11 Cys-tRNA(Cys) + 32 His-tRNA(His) + 49 Tyr-tRNA(Tyr) + 56 Ala-tRNA(Ala) + 102 Asn-tRNA(Asn) + 54 Gln-tRNA(Gln) + 80 Gly-tRNA(Gly) + 82 Lys-tRNA(Lys) + 71 Phe-tRNA(Phe) + 66 Pro-tRNA(Pro) + 164 Ser-tRNA(Ser) + 97 Thr-tRNA(Thr) + 75 Asp-tRNA(Asp) + 78 s_0428 + 85 s_0748 -> 5922 H+ + 2961 ADP + 5922 phosphate + 2961 GDP + 85 tRNA(Val), cytoplasmic + 98 tRNA(Ile), cytoplasmic + 154 tRNA(Leu), cytoplasmic + 14 tRNA(Trp), cytoplasmic + 27 tRNA(Met), cytoplasmic + 11 tRNA(Cys), cytoplasmic + 32 tRNA(His), cytoplasmic + 49 tRNA(Tyr), cytoplasmic + 56 tRNA(Ala), cytoplasmic + 102 tRNA(Asn), cytoplasmic + 54 tRNA(Gln), cytoplasmic + 80 tRNA(Gly), cytoplasmic + 82 tRNA(Lys), cytoplasmic + 71 tRNA(Phe), cytoplasmic + 66 tRNA(Pro), cytoplasmic + 164 tRNA(Ser), cytoplasmic + 97 tRNA(Thr), cytoplasmic + 75 tRNA(Asp), cytoplasmic + KLMA 50177 peptide + 78 s_1583 + 85 s_1591 | cytoplasm | - | - | -
r_KLMA_50178_peptide_translation | 877 ATP + 1754 H2O + 877 GTP + 30 Val-tRNA(Val) + 30 Ile-tRNA(Ile) + 44 Leu-tRNA(Leu) + 3 Trp-tRNA(Trp) + 6 Met-tRNA(Met) + 10 Cys-tRNA(Cys) + 14 His-tRNA(His) + 12 Tyr-tRNA(Tyr) + 39 Ala-tRNA(Ala) + 20 Asn-tRNA(Asn) + 15 Gln-tRNA(Gln) + 34 Gly-tRNA(Gly) + 26 Lys-tRNA(Lys) + 17 Phe-tRNA(Phe) + 21 Pro-tRNA(Pro) + 32 Ser-tRNA(Ser) + 17 Thr-tRNA(Thr) + 18 Asp-tRNA(Asp) + 17 s_0428 + 33 s_0748 -> 1754 H+ + 877 ADP + 1754 phosphate + 877 GDP + 30 tRNA(Val), cytoplasmic + 30 tRNA(Ile), cytoplasmic + 44 tRNA(Leu), cytoplasmic + 3 tRNA(Trp), cytoplasmic + 6 tRNA(Met), cytoplasmic + 10 tRNA(Cys), cytoplasmic + 14 tRNA(His), cytoplasmic + 12 tRNA(Tyr), cytoplasmic + 39 tRNA(Ala), cytoplasmic + 20 tRNA(Asn), cytoplasmic + 15 tRNA(Gln), cytoplasmic + 34 tRNA(Gly), cytoplasmic + 26 tRNA(Lys), cytoplasmic + 17 tRNA(Phe), cytoplasmic + 21 tRNA(Pro), cytoplasmic + 32 tRNA(Ser), cytoplasmic + 17 tRNA(Thr), cytoplasmic + 18 tRNA(Asp), cytoplasmic + KLMA 50178 peptide + 17 s_1583 + 33 s_1591 | cytoplasm | - | - | -
r_KLMA_50183_peptide_translation | 771 ATP + 1542 H2O + 771 GTP + 35 Val-tRNA(Val) + 23 Ile-tRNA(Ile) + 32 Leu-tRNA(Leu) + 14 Met-tRNA(Met) + 5 Cys-tRNA(Cys) + 5 His-tRNA(His) + 12 Tyr-tRNA(Tyr) + 30 Ala-tRNA(Ala) + 14 Asn-tRNA(Asn) + 14 Gln-tRNA(Gln) + 41 Gly-tRNA(Gly) + 28 Lys-tRNA(Lys) + 11 Phe-tRNA(Phe) + 9 Pro-tRNA(Pro) + 28 Ser-tRNA(Ser) + 24 Thr-tRNA(Thr) + 21 Asp-tRNA(Asp) + 15 s_0428 + 24 s_0748 -> 1542 H+ + 771 ADP + 1542 phosphate + 771 GDP + 35 tRNA(Val), cytoplasmic + 23 tRNA(Ile), cytoplasmic + 32 tRNA(Leu), cytoplasmic + 14 tRNA(Met), cytoplasmic + 5 tRNA(Cys), cytoplasmic + 5 tRNA(His), cytoplasmic + 12 tRNA(Tyr), cytoplasmic + 30 tRNA(Ala), cytoplasmic + 14 tRNA(Asn), cytoplasmic + 14 tRNA(Gln), cytoplasmic + 41 tRNA(Gly), cytoplasmic + 28 tRNA(Lys), cytoplasmic + 11 tRNA(Phe), cytoplasmic + 9 tRNA(Pro), cytoplasmic + 28 tRNA(Ser), cytoplasmic + 24 tRNA(Thr), cytoplasmic + 21 tRNA(Asp), cytoplasmic + KLMA 50183 peptide + 15 s_1583 + 24 s_1591 | cytoplasm | - | - | -
r_KLMA_50192_peptide_translation | 465 ATP + 930 H2O + 465 GTP + 17 Val-tRNA(Val) + 23 Ile-tRNA(Ile) + 26 Leu-tRNA(Leu) + 6 Trp-tRNA(Trp) + 5 Met-tRNA(Met) + 4 Cys-tRNA(Cys) + 5 His-tRNA(His) + 11 Tyr-tRNA(Tyr) + 12 Ala-tRNA(Ala) + 6 Asn-tRNA(Asn) + 7 Gln-tRNA(Gln) + 17 Gly-tRNA(Gly) + 13 Lys-tRNA(Lys) + 19 Phe-tRNA(Phe) + 7 Pro-tRNA(Pro) + 17 Ser-tRNA(Ser) + 8 Thr-tRNA(Thr) + 11 Asp-tRNA(Asp) + 10 s_0428 + 8 s_0748 -> 930 H+ + 465 ADP + 930 phosphate + 465 GDP + 17 tRNA(Val), cytoplasmic + 23 tRNA(Ile), cytoplasmic + 26 tRNA(Leu), cytoplasmic + 6 tRNA(Trp), cytoplasmic + 5 tRNA(Met), cytoplasmic + 4 tRNA(Cys), cytoplasmic + 5 tRNA(His), cytoplasmic + 11 tRNA(Tyr), cytoplasmic + 12 tRNA(Ala), cytoplasmic + 6 tRNA(Asn), cytoplasmic + 7 tRNA(Gln), cytoplasmic + 17 tRNA(Gly), cytoplasmic + 13 tRNA(Lys), cytoplasmic + 19 tRNA(Phe), cytoplasmic + 7 tRNA(Pro), cytoplasmic + 17 tRNA(Ser), cytoplasmic + 8 tRNA(Thr), cytoplasmic + 11 tRNA(Asp), cytoplasmic + KLMA 50192 peptide + 10 s_1583 + 8 s_1591 | cytoplasm | - | - | -
r_KLMA_50193_peptide_translation | 1109 ATP + 2218 H2O + 1109 GTP + 37 Val-tRNA(Val) + 30 Ile-tRNA(Ile) + 51 Leu-tRNA(Leu) + 5 Trp-tRNA(Trp) + 16 Met-tRNA(Met) + 6 Cys-tRNA(Cys) + 10 His-tRNA(His) + 25 Tyr-tRNA(Tyr) + 26 Ala-tRNA(Ala) + 22 Asn-tRNA(Asn) + 14 Gln-tRNA(Gln) + 29 Gly-tRNA(Gly) + 41 Lys-tRNA(Lys) + 23 Phe-tRNA(Phe) + 21 Pro-tRNA(Pro) + 46 Ser-tRNA(Ser) + 30 Thr-tRNA(Thr) + 39 Asp-tRNA(Asp) + 39 s_0428 + 44 s_0748 -> 2218 H+ + 1109 ADP + 2218 phosphate + 1109 GDP + 37 tRNA(Val), cytoplasmic + 30 tRNA(Ile), cytoplasmic + 51 tRNA(Leu), cytoplasmic + 5 tRNA(Trp), cytoplasmic + 16 tRNA(Met), cytoplasmic + 6 tRNA(Cys), cytoplasmic + 10 tRNA(His), cytoplasmic + 25 tRNA(Tyr), cytoplasmic + 26 tRNA(Ala), cytoplasmic + 22 tRNA(Asn), cytoplasmic + 14 tRNA(Gln), cytoplasmic + 29 tRNA(Gly), cytoplasmic + 41 tRNA(Lys), cytoplasmic + 23 tRNA(Phe), cytoplasmic + 21 tRNA(Pro), cytoplasmic + 46 tRNA(Ser), cytoplasmic + 30 tRNA(Thr), cytoplasmic + 39 tRNA(Asp), cytoplasmic + KLMA 50193 peptide + 39 s_1583 + 44 s_1591 | cytoplasm | - | - | -
r_KLMA_50195_peptide_translation | 479 ATP + 958 H2O + 479 GTP + 14 Val-tRNA(Val) + 17 Ile-tRNA(Ile) + 16 Leu-tRNA(Leu) + 3 Trp-tRNA(Trp) + 6 Met-tRNA(Met) + Cys-tRNA(Cys) + 7 His-tRNA(His) + 7 Tyr-tRNA(Tyr) + 12 Ala-tRNA(Ala) + 14 Asn-tRNA(Asn) + 9 Gln-tRNA(Gln) + 13 Gly-tRNA(Gly) + 24 Lys-tRNA(Lys) + 14 Phe-tRNA(Phe) + 11 Pro-tRNA(Pro) + 18 Ser-tRNA(Ser) + 19 Thr-tRNA(Thr) + 9 Asp-tRNA(Asp) + 14 s_0428 + 11 s_0748 -> 958 H+ + 479 ADP + 958 phosphate + 479 GDP + 14 tRNA(Val), cytoplasmic + 17 tRNA(Ile), cytoplasmic + 16 tRNA(Leu), cytoplasmic + 3 tRNA(Trp), cytoplasmic + 6 tRNA(Met), cytoplasmic + tRNA(Cys), cytoplasmic + 7 tRNA(His), cytoplasmic + 7 tRNA(Tyr), cytoplasmic + 12 tRNA(Ala), cytoplasmic + 14 tRNA(Asn), cytoplasmic + 9 tRNA(Gln), cytoplasmic + 13 tRNA(Gly), cytoplasmic + 24 tRNA(Lys), cytoplasmic + 14 tRNA(Phe), cytoplasmic + 11 tRNA(Pro), cytoplasmic + 18 tRNA(Ser), cytoplasmic + 19 tRNA(Thr), cytoplasmic + 9 tRNA(Asp), cytoplasmic + KLMA 50195 peptide + 14 s_1583 + 11 s_1591 | cytoplasm | - | - | -
r_KLMA_50197_peptide_translation | 3787 ATP + 7574 H2O + 3787 GTP + 93 Val-tRNA(Val) + 131 Ile-tRNA(Ile) + 174 Leu-tRNA(Leu) + 35 Trp-tRNA(Trp) + 63 Met-tRNA(Met) + 29 Cys-tRNA(Cys) + 37 His-tRNA(His) + 105 Tyr-tRNA(Tyr) + 135 Ala-tRNA(Ala) + 79 Asn-tRNA(Asn) + 83 Gln-tRNA(Gln) + 125 Gly-tRNA(Gly) + 84 Lys-tRNA(Lys) + 120 Phe-tRNA(Phe) + 87 Pro-tRNA(Pro) + 123 Ser-tRNA(Ser) + 94 Thr-tRNA(Thr) + 94 Asp-tRNA(Asp) + 109 s_0428 + 93 s_0748 -> 7574 H+ + 3787 ADP + 7574 phosphate + 3787 GDP + 93 tRNA(Val), cytoplasmic + 131 tRNA(Ile), cytoplasmic + 174 tRNA(Leu), cytoplasmic + 35 tRNA(Trp), cytoplasmic + 63 tRNA(Met), cytoplasmic + 29 tRNA(Cys), cytoplasmic + 37 tRNA(His), cytoplasmic + 105 tRNA(Tyr), cytoplasmic + 135 tRNA(Ala), cytoplasmic + 79 tRNA(Asn), cytoplasmic + 83 tRNA(Gln), cytoplasmic + 125 tRNA(Gly), cytoplasmic + 84 tRNA(Lys), cytoplasmic + 120 tRNA(Phe), cytoplasmic + 87 tRNA(Pro), cytoplasmic + 123 tRNA(Ser), cytoplasmic + 94 tRNA(Thr), cytoplasmic + 94 tRNA(Asp), cytoplasmic + KLMA 50197 peptide + 109 s_1583 + 93 s_1591 | cytoplasm | - | - | -
r_KLMA_50217_peptide_translation | 639 ATP + 1278 H2O + 639 GTP + 14 Val-tRNA(Val) + 21 Ile-tRNA(Ile) + 31 Leu-tRNA(Leu) + 2 Trp-tRNA(Trp) + 9 Met-tRNA(Met) + 4 Cys-tRNA(Cys) + 9 His-tRNA(His) + 12 Tyr-tRNA(Tyr) + 13 Ala-tRNA(Ala) + 15 Asn-tRNA(Asn) + 10 Gln-tRNA(Gln) + 24 Gly-tRNA(Gly) + 27 Lys-tRNA(Lys) + 15 Phe-tRNA(Phe) + 13 Pro-tRNA(Pro) + 19 Ser-tRNA(Ser) + 22 Thr-tRNA(Thr) + 21 Asp-tRNA(Asp) + 16 s_0428 + 22 s_0748 -> 1278 H+ + 639 ADP + 1278 phosphate + 639 GDP + 14 tRNA(Val), cytoplasmic + 21 tRNA(Ile), cytoplasmic + 31 tRNA(Leu), cytoplasmic + 2 tRNA(Trp), cytoplasmic + 9 tRNA(Met), cytoplasmic + 4 tRNA(Cys), cytoplasmic + 9 tRNA(His), cytoplasmic + 12 tRNA(Tyr), cytoplasmic + 13 tRNA(Ala), cytoplasmic + 15 tRNA(Asn), cytoplasmic + 10 tRNA(Gln), cytoplasmic + 24 tRNA(Gly), cytoplasmic + 27 tRNA(Lys), cytoplasmic + 15 tRNA(Phe), cytoplasmic + 13 tRNA(Pro), cytoplasmic + 19 tRNA(Ser), cytoplasmic + 22 tRNA(Thr), cytoplasmic + 21 tRNA(Asp), cytoplasmic + KLMA 50217 peptide + 16 s_1583 + 22 s_1591 | cytoplasm | - | - | -
r_KLMA_50226_peptide_translation | 423 ATP + 846 H2O + 423 GTP + 18 Val-tRNA(Val) + 13 Ile-tRNA(Ile) + 22 Leu-tRNA(Leu) + 2 Trp-tRNA(Trp) + 4 Met-tRNA(Met) + Cys-tRNA(Cys) + 2 His-tRNA(His) + 8 Tyr-tRNA(Tyr) + 8 Ala-tRNA(Ala) + 8 Asn-tRNA(Asn) + 9 Gln-tRNA(Gln) + 14 Gly-tRNA(Gly) + 15 Lys-tRNA(Lys) + 11 Phe-tRNA(Phe) + 9 Pro-tRNA(Pro) + 17 Ser-tRNA(Ser) + 9 Thr-tRNA(Thr) + 17 Asp-tRNA(Asp) + 11 s_0428 + 13 s_0748 -> 846 H+ + 423 ADP + 846 phosphate + 423 GDP + 18 tRNA(Val), cytoplasmic + 13 tRNA(Ile), cytoplasmic + 22 tRNA(Leu), cytoplasmic + 2 tRNA(Trp), cytoplasmic + 4 tRNA(Met), cytoplasmic + tRNA(Cys), cytoplasmic + 2 tRNA(His), cytoplasmic + 8 tRNA(Tyr), cytoplasmic + 8 tRNA(Ala), cytoplasmic + 8 tRNA(Asn), cytoplasmic + 9 tRNA(Gln), cytoplasmic + 14 tRNA(Gly), cytoplasmic + 15 tRNA(Lys), cytoplasmic + 11 tRNA(Phe), cytoplasmic + 9 tRNA(Pro), cytoplasmic + 17 tRNA(Ser), cytoplasmic + 9 tRNA(Thr), cytoplasmic + 17 tRNA(Asp), cytoplasmic + KLMA 50226 peptide + 11 s_1583 + 13 s_1591 | cytoplasm | - | - | -
r_KLMA_50229_peptide_translation | 421 ATP + 842 H2O + 421 GTP + 12 Val-tRNA(Val) + 24 Ile-tRNA(Ile) + 18 Leu-tRNA(Leu) + 8 Met-tRNA(Met) + 3 Cys-tRNA(Cys) + 6 His-tRNA(His) + 11 Tyr-tRNA(Tyr) + 11 Ala-tRNA(Ala) + 11 Asn-tRNA(Asn) + 6 Gln-tRNA(Gln) + 10 Gly-tRNA(Gly) + 15 Lys-tRNA(Lys) + 4 Phe-tRNA(Phe) + 8 Pro-tRNA(Pro) + 19 Ser-tRNA(Ser) + 4 Thr-tRNA(Thr) + 13 Asp-tRNA(Asp) + 7 s_0428 + 20 s_0748 -> 842 H+ + 421 ADP + 842 phosphate + 421 GDP + 12 tRNA(Val), cytoplasmic + 24 tRNA(Ile), cytoplasmic + 18 tRNA(Leu), cytoplasmic + 8 tRNA(Met), cytoplasmic + 3 tRNA(Cys), cytoplasmic + 6 tRNA(His), cytoplasmic + 11 tRNA(Tyr), cytoplasmic + 11 tRNA(Ala), cytoplasmic + 11 tRNA(Asn), cytoplasmic + 6 tRNA(Gln), cytoplasmic + 10 tRNA(Gly), cytoplasmic + 15 tRNA(Lys), cytoplasmic + 4 tRNA(Phe), cytoplasmic + 8 tRNA(Pro), cytoplasmic + 19 tRNA(Ser), cytoplasmic + 4 tRNA(Thr), cytoplasmic + 13 tRNA(Asp), cytoplasmic + KLMA 50229 peptide + 7 s_1583 + 20 s_1591 | cytoplasm | - | - | -
r_KLMA_50231_peptide_translation | 789 ATP + 1578 H2O + 789 GTP + 27 Val-tRNA(Val) + 20 Ile-tRNA(Ile) + 41 Leu-tRNA(Leu) + 3 Trp-tRNA(Trp) + 10 Met-tRNA(Met) + 2 Cys-tRNA(Cys) + 9 His-tRNA(His) + 14 Tyr-tRNA(Tyr) + 33 Ala-tRNA(Ala) + 16 Asn-tRNA(Asn) + 20 Gln-tRNA(Gln) + 31 Gly-tRNA(Gly) + 27 Lys-tRNA(Lys) + 14 Phe-tRNA(Phe) + 17 Pro-tRNA(Pro) + 27 Ser-tRNA(Ser) + 25 Thr-tRNA(Thr) + 20 Asp-tRNA(Asp) + 16 s_0428 + 22 s_0748 -> 1578 H+ + 789 ADP + 1578 phosphate + 789 GDP + 27 tRNA(Val), cytoplasmic + 20 tRNA(Ile), cytoplasmic + 41 tRNA(Leu), cytoplasmic + 3 tRNA(Trp), cytoplasmic + 10 tRNA(Met), cytoplasmic + 2 tRNA(Cys), cytoplasmic + 9 tRNA(His), cytoplasmic + 14 tRNA(Tyr), cytoplasmic + 33 tRNA(Ala), cytoplasmic + 16 tRNA(Asn), cytoplasmic + 20 tRNA(Gln), cytoplasmic + 31 tRNA(Gly), cytoplasmic + 27 tRNA(Lys), cytoplasmic + 14 tRNA(Phe), cytoplasmic + 17 tRNA(Pro), cytoplasmic + 27 tRNA(Ser), cytoplasmic + 25 tRNA(Thr), cytoplasmic + 20 tRNA(Asp), cytoplasmic + KLMA 50231 peptide + 16 s_1583 + 22 s_1591 | cytoplasm | - | - | -
r_KLMA_50232_peptide_translation | 1169 ATP + 2338 H2O + 1169 GTP + 46 Val-tRNA(Val) + 50 Ile-tRNA(Ile) + 63 Leu-tRNA(Leu) + 11 Trp-tRNA(Trp) + 12 Met-tRNA(Met) + 14 Cys-tRNA(Cys) + 8 His-tRNA(His) + 24 Tyr-tRNA(Tyr) + 43 Ala-tRNA(Ala) + 20 Asn-tRNA(Asn) + 14 Gln-tRNA(Gln) + 46 Gly-tRNA(Gly) + 27 Lys-tRNA(Lys) + 38 Phe-tRNA(Phe) + 20 Pro-tRNA(Pro) + 58 Ser-tRNA(Ser) + 24 Thr-tRNA(Thr) + 20 Asp-tRNA(Asp) + 23 s_0428 + 23 s_0748 -> 2338 H+ + 1169 ADP + 2338 phosphate + 1169 GDP + 46 tRNA(Val), cytoplasmic + 50 tRNA(Ile), cytoplasmic + 63 tRNA(Leu), cytoplasmic + 11 tRNA(Trp), cytoplasmic + 12 tRNA(Met), cytoplasmic + 14 tRNA(Cys), cytoplasmic + 8 tRNA(His), cytoplasmic + 24 tRNA(Tyr), cytoplasmic + 43 tRNA(Ala), cytoplasmic + 20 tRNA(Asn), cytoplasmic + 14 tRNA(Gln), cytoplasmic + 46 tRNA(Gly), cytoplasmic + 27 tRNA(Lys), cytoplasmic + 38 tRNA(Phe), cytoplasmic + 20 tRNA(Pro), cytoplasmic + 58 tRNA(Ser), cytoplasmic + 24 tRNA(Thr), cytoplasmic + 20 tRNA(Asp), cytoplasmic + KLMA 50232 peptide + 23 s_1583 + 23 s_1591 | cytoplasm | - | - | -
r_KLMA_50233_peptide_translation | 1347 ATP + 2694 H2O + 1347 GTP + 51 Val-tRNA(Val) + 53 Ile-tRNA(Ile) + 71 Leu-tRNA(Leu) + 11 Trp-tRNA(Trp) + 22 Met-tRNA(Met) + 3 Cys-tRNA(Cys) + 12 His-tRNA(His) + 27 Tyr-tRNA(Tyr) + 49 Ala-tRNA(Ala) + 23 Asn-tRNA(Asn) + 16 Gln-tRNA(Gln) + 46 Gly-tRNA(Gly) + 29 Lys-tRNA(Lys) + 26 Phe-tRNA(Phe) + 33 Pro-tRNA(Pro) + 57 Ser-tRNA(Ser) + 47 Thr-tRNA(Thr) + 22 Asp-tRNA(Asp) + 33 s_0428 + 42 s_0748 -> 2694 H+ + 1347 ADP + 2694 phosphate + 1347 GDP + 51 tRNA(Val), cytoplasmic + 53 tRNA(Ile), cytoplasmic + 71 tRNA(Leu), cytoplasmic + 11 tRNA(Trp), cytoplasmic + 22 tRNA(Met), cytoplasmic + 3 tRNA(Cys), cytoplasmic + 12 tRNA(His), cytoplasmic + 27 tRNA(Tyr), cytoplasmic + 49 tRNA(Ala), cytoplasmic + 23 tRNA(Asn), cytoplasmic + 16 tRNA(Gln), cytoplasmic + 46 tRNA(Gly), cytoplasmic + 29 tRNA(Lys), cytoplasmic + 26 tRNA(Phe), cytoplasmic + 33 tRNA(Pro), cytoplasmic + 57 tRNA(Ser), cytoplasmic + 47 tRNA(Thr), cytoplasmic + 22 tRNA(Asp), cytoplasmic + KLMA 50233 peptide + 33 s_1583 + 42 s_1591 | cytoplasm | - | - | -
r_KLMA_50235_peptide_translation | 1359 ATP + 2718 H2O + 1359 GTP + 42 Val-tRNA(Val) + 49 Ile-tRNA(Ile) + 70 Leu-tRNA(Leu) + 13 Trp-tRNA(Trp) + 11 Met-tRNA(Met) + 9 Cys-tRNA(Cys) + 17 His-tRNA(His) + 32 Tyr-tRNA(Tyr) + 44 Ala-tRNA(Ala) + 36 Asn-tRNA(Asn) + 20 Gln-tRNA(Gln) + 35 Gly-tRNA(Gly) + 49 Lys-tRNA(Lys) + 38 Phe-tRNA(Phe) + 30 Pro-tRNA(Pro) + 40 Ser-tRNA(Ser) + 40 Thr-tRNA(Thr) + 32 Asp-tRNA(Asp) + 29 s_0428 + 43 s_0748 -> 2718 H+ + 1359 ADP + 2718 phosphate + 1359 GDP + 42 tRNA(Val), cytoplasmic + 49 tRNA(Ile), cytoplasmic + 70 tRNA(Leu), cytoplasmic + 13 tRNA(Trp), cytoplasmic + 11 tRNA(Met), cytoplasmic + 9 tRNA(Cys), cytoplasmic + 17 tRNA(His), cytoplasmic + 32 tRNA(Tyr), cytoplasmic + 44 tRNA(Ala), cytoplasmic + 36 tRNA(Asn), cytoplasmic + 20 tRNA(Gln), cytoplasmic + 35 tRNA(Gly), cytoplasmic + 49 tRNA(Lys), cytoplasmic + 38 tRNA(Phe), cytoplasmic + 30 tRNA(Pro), cytoplasmic + 40 tRNA(Ser), cytoplasmic + 40 tRNA(Thr), cytoplasmic + 32 tRNA(Asp), cytoplasmic + KLMA 50235 peptide + 29 s_1583 + 43 s_1591 | cytoplasm | - | - | -
r_KLMA_50241_peptide_translation | 453 ATP + 906 H2O + 453 GTP + 12 Val-tRNA(Val) + 11 Ile-tRNA(Ile) + 14 Leu-tRNA(Leu) + 7 Trp-tRNA(Trp) + 3 Met-tRNA(Met) + 2 Cys-tRNA(Cys) + 3 His-tRNA(His) + 4 Tyr-tRNA(Tyr) + 13 Ala-tRNA(Ala) + 8 Asn-tRNA(Asn) + 8 Gln-tRNA(Gln) + 9 Gly-tRNA(Gly) + 18 Lys-tRNA(Lys) + 15 Phe-tRNA(Phe) + 12 Pro-tRNA(Pro) + 21 Ser-tRNA(Ser) + 11 Thr-tRNA(Thr) + 14 Asp-tRNA(Asp) + 18 s_0428 + 23 s_0748 -> 906 H+ + 453 ADP + 906 phosphate + 453 GDP + 12 tRNA(Val), cytoplasmic + 11 tRNA(Ile), cytoplasmic + 14 tRNA(Leu), cytoplasmic + 7 tRNA(Trp), cytoplasmic + 3 tRNA(Met), cytoplasmic + 2 tRNA(Cys), cytoplasmic + 3 tRNA(His), cytoplasmic + 4 tRNA(Tyr), cytoplasmic + 13 tRNA(Ala), cytoplasmic + 8 tRNA(Asn), cytoplasmic + 8 tRNA(Gln), cytoplasmic + 9 tRNA(Gly), cytoplasmic + 18 tRNA(Lys), cytoplasmic + 15 tRNA(Phe), cytoplasmic + 12 tRNA(Pro), cytoplasmic + 21 tRNA(Ser), cytoplasmic + 11 tRNA(Thr), cytoplasmic + 14 tRNA(Asp), cytoplasmic + KLMA 50241 peptide + 18 s_1583 + 23 s_1591 | cytoplasm | - | - | -
r_KLMA_50250_peptide_translation | 1845 ATP + 3690 H2O + 1845 GTP + 66 Val-tRNA(Val) + 83 Ile-tRNA(Ile) + 106 Leu-tRNA(Leu) + 15 Trp-tRNA(Trp) + 22 Met-tRNA(Met) + 4 Cys-tRNA(Cys) + 25 His-tRNA(His) + 46 Tyr-tRNA(Tyr) + 50 Ala-tRNA(Ala) + 49 Asn-tRNA(Asn) + 28 Gln-tRNA(Gln) + 46 Gly-tRNA(Gly) + 46 Lys-tRNA(Lys) + 73 Phe-tRNA(Phe) + 33 Pro-tRNA(Pro) + 64 Ser-tRNA(Ser) + 49 Thr-tRNA(Thr) + 43 Asp-tRNA(Asp) + 29 s_0428 + 45 s_0748 -> 3690 H+ + 1845 ADP + 3690 phosphate + 1845 GDP + 66 tRNA(Val), cytoplasmic + 83 tRNA(Ile), cytoplasmic + 106 tRNA(Leu), cytoplasmic + 15 tRNA(Trp), cytoplasmic + 22 tRNA(Met), cytoplasmic + 4 tRNA(Cys), cytoplasmic + 25 tRNA(His), cytoplasmic + 46 tRNA(Tyr), cytoplasmic + 50 tRNA(Ala), cytoplasmic + 49 tRNA(Asn), cytoplasmic + 28 tRNA(Gln), cytoplasmic + 46 tRNA(Gly), cytoplasmic + 46 tRNA(Lys), cytoplasmic + 73 tRNA(Phe), cytoplasmic + 33 tRNA(Pro), cytoplasmic + 64 tRNA(Ser), cytoplasmic + 49 tRNA(Thr), cytoplasmic + 43 tRNA(Asp), cytoplasmic + KLMA 50250 peptide + 29 s_1583 + 45 s_1591 | cytoplasm | - | - | -